A KEGG organism pathway
Organism: Candidatus Thiothrix sulfatifontis (Prokaryotes > Bacteria > other Gammaproteobacteria > Thiothrix)
Derived from the reference map by orthology, which does not show that the pathway is active here.
Only part of this genome's gene assignments is listed here. (part 1 of 2)

[Reaction sequence 1 (genes listed for only part of it)]
1) L-Glutamate <=> L-Glutamyl-tRNA(Glu). tRNA(Glu) + L-Glutamate + ATP <=> L-Glutamyl-tRNA(Glu) + Diphosphate + AMP (R05578, EC 6.1.1.17). Catalysed by glutamyl-tRNA synthetase: gltX (L3K52_16135).
2) L-Glutamyl-tRNA(Glu) <=> (S)-4-Amino-5-oxopentanoate. L-Glutamyl-tRNA(Glu) + NADPH + H+ <=> (S)-4-Amino-5-oxopentanoate + tRNA(Glu) + NADP+ (R04109, EC 1.2.1.70). Catalysed by glutamyl-tRNA reductase: hemA (L3K52_16420).
3) (S)-4-Amino-5-oxopentanoate <=> 5-Aminolevulinate. 5-Aminolevulinate <=> (S)-4-Amino-5-oxopentanoate (R02272, EC 5.4.3.8). Catalysed by glutamate-1-semialdehyde 2,1-aminomutase: hemL (L3K52_04675).
4) 5-Aminolevulinate <=> Porphobilinogen. 2 5-Aminolevulinate <=> Porphobilinogen + 2 H2O (R00036, EC 4.2.1.24). Catalysed by porphobilinogen synthase: hemB (L3K52_11335).
5) Porphobilinogen <=> Hydroxymethylbilane. 4 Porphobilinogen + H2O <=> Hydroxymethylbilane + 4 Ammonia (R00084, EC 2.5.1.61). Catalysed by hydroxymethylbilane synthase: hemC (L3K52_03095).
6) Hydroxymethylbilane <=> Uroporphyrinogen III. Reaction R03165.
7) Uroporphyrinogen III <=> Coproporphyrinogen III. Uroporphyrinogen III <=> Coproporphyrinogen III + 4 CO2 (R03197, EC 4.1.1.37). Catalysed by uroporphyrinogen decarboxylase: hemE (L3K52_08390).
8) Coproporphyrinogen III <=> Protoporphyrinogen IX. Coproporphyrinogen III + Oxygen <=> Protoporphyrinogen IX + 2 CO2 + 2 H2O (R03220, EC 1.3.3.3). Catalysed by coproporphyrinogen III oxidase: hemF (L3K52_03075). Alternatively: Coproporphyrinogen III + 2 S-Adenosyl-L-methionine <=> Protoporphyrinogen IX + 2 CO2 + 2 L-Methionine + 2 5'-Deoxyadenosine (R06895, EC 1.3.98.3). Catalysed by oxygen-independent coproporphyrinogen III oxidase: hemN (L3K52_17035).
9) Protoporphyrinogen IX => Protoporphyrin. Reaction R03222 or R09489 or R12605.
10) Protoporphyrin <=> Heme. Protoporphyrin + Fe2+ <=> Heme + 2 H+ (R00310, EC 4.98.1.1). Catalysed by protoporphyrin/coproporphyrin ferrochelatase: hemH (L3K52_07430).

[Reaction sequence 2 (genes listed for only part of it)]
1) Pyruvate <=> (S)-2-Acetolactate. (S)-2-Acetolactate + CO2 <=> 2 Pyruvate (R00226, EC 2.2.1.6). Catalysed by acetolactate synthase I/II/III large subunit: ilvB (L3K52_10670); acetolactate synthase I/III small subunit: ilvN (L3K52_10675).
2) (S)-2-Acetolactate <=> 3-Hydroxy-3-methyl-2-oxobutanoic acid (R05071, EC 1.1.1.86). Catalysed by ketol-acid reductoisomerase: ilvC (L3K52_10680).
3) 3-Hydroxy-3-methyl-2-oxobutanoic acid <=> (R)-2,3-Dihydroxy-3-methylbutanoate. (R)-2,3-Dihydroxy-3-methylbutanoate + NADP+ <=> 3-Hydroxy-3-methyl-2-oxobutanoic acid + NADPH + H+ (R04440, EC 1.1.1.86). Catalysed by ketol-acid reductoisomerase: ilvC.
Alternative to steps 2-3: (S)-2-Acetolactate => (R)-2,3-Dihydroxy-3-methylbutanoate. (R)-2,3-Dihydroxy-3-methylbutanoate + NADP+ <=> (S)-2-Acetolactate + NADPH + H+ (R04439, EC 1.1.1.86). Catalysed by ketol-acid reductoisomerase: ilvC.
4) (R)-2,3-Dihydroxy-3-methylbutanoate <=> 3-Methyl-2-oxobutanoic acid. (R)-2,3-Dihydroxy-3-methylbutanoate <=> 3-Methyl-2-oxobutanoic acid + H2O (R04441, EC 4.2.1.9). Catalysed by dihydroxy-acid dehydratase: ilvD (L3K52_03510).
5) 3-Methyl-2-oxobutanoic acid <=> L-Valine. Reaction R01214.
6) New starting compound: 2-Oxobutanoate <=> (S)-2-Aceto-2-hydroxybutanoate. Pyruvate + 2-Oxobutanoate <=> (S)-2-Aceto-2-hydroxybutanoate + CO2 (R08648, EC 2.2.1.6). Catalysed by acetolactate synthase I/II/III large subunit: ilvB; acetolactate synthase I/III small subunit: ilvN.
7) (S)-2-Aceto-2-hydroxybutanoate <=> (R)-3-Hydroxy-3-methyl-2-oxopentanoate (R05069, EC 1.1.1.86). Catalysed by ketol-acid reductoisomerase: ilvC.
8) (R)-3-Hydroxy-3-methyl-2-oxopentanoate <=> (R)-2,3-Dihydroxy-3-methylpentanoate. (R)-2,3-Dihydroxy-3-methylpentanoate + NADP+ <=> (R)-3-Hydroxy-3-methyl-2-oxopentanoate + NADPH + H+ (R05068, EC 1.1.1.86). Catalysed by ketol-acid reductoisomerase: ilvC.
9) (R)-2,3-Dihydroxy-3-methylpentanoate <=> (S)-3-Methyl-2-oxopentanoic acid. (R)-2,3-Dihydroxy-3-methylpentanoate <=> (S)-3-Methyl-2-oxopentanoic acid + H2O (R05070, EC 4.2.1.9). Catalysed by dihydroxy-acid dehydratase: ilvD.
10) (S)-3-Methyl-2-oxopentanoic acid <=> L-Isoleucine. Reaction R02199.

[Reaction sequence 3 (genes listed for only part of it)]
1) 5-Phospho-alpha-D-ribose 1-diphosphate <=> 1-(5-Phospho-D-ribosyl)-ATP. 1-(5-Phospho-D-ribosyl)-ATP + Diphosphate <=> ATP + 5-Phospho-alpha-D-ribose 1-diphosphate (R01071, EC 2.4.2.17). Catalysed by ATP phosphoribosyltransferase: hisG (L3K52_15650).
2) 1-(5-Phospho-D-ribosyl)-ATP <=> Phosphoribosyl-AMP. Reaction R04035.
3) Phosphoribosyl-AMP <=> 5-(5-Phospho-D-ribosylaminoformimino)-1-(5-phosphoribosyl)-imidazole-4-carboxamide. Phosphoribosyl-AMP + H2O <=> 5-(5-Phospho-D-ribosylaminoformimino)-1-(5-phosphoribosyl)-imidazole-4-carboxamide (R04037, EC 3.5.4.19). Catalysed by phosphoribosyl-AMP cyclohydrolase: hisI (L3K52_01630).
4) 5-(5-Phospho-D-ribosylaminoformimino)-1-(5-phosphoribosyl)-imidazole-4-carboxamide <=> N-(5'-Phospho-D-1'-ribulosylformimino)-5-amino-1-(5''-phospho-D-ribosyl)-4-imidazolecarboxamide (R04640, EC 5.3.1.16). Catalysed by phosphoribosylformimino-5-aminoimidazole carboxamide ribotide isomerase: hisA (L3K52_04815).
5) N-(5'-Phospho-D-1'-ribulosylformimino)-5-amino-1-(5''-phospho-D-ribosyl)-4-imidazolecarboxamide <=> D-erythro-1-(Imidazol-4-yl)glycerol 3-phosphate. N-(5'-Phospho-D-1'-ribulosylformimino)-5-amino-1-(5''-phospho-D-ribosyl)-4-imidazolecarboxamide + L-Glutamine <=> D-erythro-1-(Imidazol-4-yl)glycerol 3-phosphate + 1-(5'-Phosphoribosyl)-5-amino-4-imidazolecarboxamide + L-Glutamate (R04558, EC 4.3.2.10). Catalysed by imidazole glycerol-phosphate synthase subunit HisF: hisF (L3K52_04800); imidazole glycerol-phosphate synthase subunit HisH: hisH (L3K52_02695).
6) D-erythro-1-(Imidazol-4-yl)glycerol 3-phosphate <=> 3-(Imidazol-4-yl)-2-oxopropyl phosphate. D-erythro-1-(Imidazol-4-yl)glycerol 3-phosphate <=> 3-(Imidazol-4-yl)-2-oxopropyl phosphate + H2O (R03457, EC 4.2.1.19). Catalysed by imidazoleglycerol-phosphate dehydratase: hisB (L3K52_02635), hisB (L3K52_02665).
7) 3-(Imidazol-4-yl)-2-oxopropyl phosphate <=> L-Histidinol phosphate. L-Histidinol phosphate + 2-Oxoglutarate <=> 3-(Imidazol-4-yl)-2-oxopropyl phosphate + L-Glutamate (R03243, EC 2.6.1.9). Catalysed by histidinol-phosphate aminotransferase: hisC (L3K52_11380), hisC (L3K52_16520).
8) L-Histidinol phosphate <=> L-Histidinol. Reaction R03013.
9) L-Histidinol <=> L-Histidinal. L-Histidinol + NAD+ <=> L-Histidinal + NADH + H+ (R03012, EC 1.1.1.23). Catalysed by histidinol dehydrogenase: hisD (L3K52_15660).
10) L-Histidinal <=> L-Histidine. L-Histidinal + H2O + NAD+ <=> L-Histidine + NADH + H+ (R01163, EC 1.1.1.23). Catalysed by histidinol dehydrogenase: hisD.

[Reaction sequence 4 (genes listed for only part of it)]
1) Chorismate <=> 4-Hydroxybenzoate. Reaction R01302.
2) 4-Hydroxybenzoate + all-trans-Polyprenyl diphosphate <=> 4-Hydroxy-3-polyprenylbenzoate. all-trans-Polyprenyl diphosphate + 4-Hydroxybenzoate <=> 4-Hydroxy-3-polyprenylbenzoate + Diphosphate (R05000, EC 2.5.1.39). Catalysed by 4-hydroxybenzoate polyprenyltransferase: ubiA (L3K52_03130).
3) 4-Hydroxy-3-polyprenylbenzoate <=> 2-Polyprenylphenol. 2-Polyprenylphenol + CO2 <=> 4-Hydroxy-3-polyprenylbenzoate (R04985, EC 4.1.1.98). Catalysed by 4-hydroxy-3-polyprenylbenzoate decarboxylase: ubiD (L3K52_02390).
4) 2-Polyprenylphenol <=> 2-Polyprenyl-6-hydroxyphenol. Reaction R08768.
5) 2-Polyprenyl-6-hydroxyphenol <=> 2-Polyprenyl-6-methoxyphenol. 2-Polyprenyl-6-hydroxyphenol + S-Adenosyl-L-methionine <=> 2-Polyprenyl-6-methoxyphenol + S-Adenosyl-L-homocysteine (R08769, EC 2.1.1.222). Catalysed by 2-polyprenyl-6-hydroxyphenyl methylase / 3-demethylubiquinone-9 3-methyltransferase: ubiG (L3K52_15755).
6) 2-Polyprenyl-6-methoxyphenol <=> 2-Methoxy-6-all-trans-polyprenyl-1,4-benzoquinol. 2-Polyprenyl-6-methoxyphenol + Oxygen <=> 2-Methoxy-6-all-trans-polyprenyl-1,4-benzoquinol + H2O (R12658, EC 1.14.13.-). Catalysed by 2-octaprenyl-6-methoxyphenol hydroxylase: ubiH (L3K52_14000).
7) 2-Methoxy-6-all-trans-polyprenyl-1,4-benzoquinol <=> 5-Methoxy-2-methyl-3-(all-trans-polyprenyl)benzene-1,4-diol. S-Adenosyl-L-methionine + 2-Methoxy-6-all-trans-polyprenyl-1,4-benzoquinol <=> S-Adenosyl-L-homocysteine + 5-Methoxy-2-methyl-3-(all-trans-polyprenyl)benzene-1,4-diol (R09737, EC 2.1.1.201). Catalysed by demethylmenaquinone methyltransferase / 2-methoxy-6-polyprenyl-1,4-benzoquinol methylase: ubiE (L3K52_18225).
8) 5-Methoxy-2-methyl-3-(all-trans-polyprenyl)benzene-1,4-diol <=> 3-Demethylubiquinol. 5-Methoxy-2-methyl-3-(all-trans-polyprenyl)benzene-1,4-diol + Reduced acceptor + Oxygen <=> 3-Demethylubiquinol + Acceptor + H2O (R12067, EC 1.14.99.60). Catalysed by 3-demethoxyubiquinol 3-hydroxylase: coq7 (L3K52_05165).
9) 3-Demethylubiquinol <=> Ubiquinol. S-Adenosyl-L-methionine + 3-Demethylubiquinol <=> S-Adenosyl-L-homocysteine + Ubiquinol (R12657, EC 2.1.1.64). Catalysed by 2-polyprenyl-6-hydroxyphenyl methylase / 3-demethylubiquinone-9 3-methyltransferase: ubiG.

[Reaction sequence 5 (genes listed for only part of it)]
1) Phosphoenolpyruvate + D-Erythrose 4-phosphate <=> 2-Dehydro-3-deoxy-D-arabino-heptonate 7-phosphate. Phosphoenolpyruvate + D-Erythrose 4-phosphate + H2O <=> 2-Dehydro-3-deoxy-D-arabino-heptonate 7-phosphate + Orthophosphate (R01826, EC 2.5.1.54). Catalysed by 3-deoxy-7-phosphoheptulonate synthase: aroG (L3K52_15655).
2) 2-Dehydro-3-deoxy-D-arabino-heptonate 7-phosphate <=> 3-Dehydroquinate. 2-Dehydro-3-deoxy-D-arabino-heptonate 7-phosphate <=> 3-Dehydroquinate + Orthophosphate (R03083, EC 4.2.3.4). Catalysed by 3-dehydroquinate synthase: aroB (L3K52_09485).
3) 3-Dehydroquinate <=> 3-Dehydroshikimate. 3-Dehydroquinate <=> 3-Dehydroshikimate + H2O (R03084, EC 4.2.1.10). Catalysed by 3-dehydroquinate dehydratase II: aroQ (L3K52_11570).
4) 3-Dehydroshikimate <=> Shikimate. Shikimate + NADP+ <=> 3-Dehydroshikimate + NADPH + H+ (R02413, EC 1.1.1.25). Catalysed by shikimate dehydrogenase: aroE (L3K52_11340).
5) Shikimate <=> Shikimate 3-phosphate. Reaction R02412.
6) Shikimate 3-phosphate <=> 5-O-(1-Carboxyvinyl)-3-phosphoshikimate. Phosphoenolpyruvate + Shikimate 3-phosphate <=> Orthophosphate + 5-O-(1-Carboxyvinyl)-3-phosphoshikimate (R03460, EC 2.5.1.19). Catalysed by 3-phosphoshikimate 1-carboxyvinyltransferase: aroA (L3K52_11395).
7) 5-O-(1-Carboxyvinyl)-3-phosphoshikimate <=> Chorismate. 5-O-(1-Carboxyvinyl)-3-phosphoshikimate <=> Chorismate + Orthophosphate (R01714, EC 4.2.3.5). Catalysed by chorismate synthase: aroC (L3K52_07815).

[Reaction sequence 6 (genes listed for only part of it)]
1) GTP <=> 2,5-Diamino-6-(5-phospho-D-ribosylamino)pyrimidin-4(3H)-one. GTP + 4 H2O <=> Formate + 2,5-Diamino-6-(5-phospho-D-ribosylamino)pyrimidin-4(3H)-one + 2 Orthophosphate (R00425, EC 3.5.4.25). Catalysed by 3,4-dihydroxy 2-butanone 4-phosphate synthase / GTP cyclohydrolase II: ribB (L3K52_11075).
2) 2,5-Diamino-6-(5-phospho-D-ribosylamino)pyrimidin-4(3H)-one <=> 5-Amino-6-(5'-phosphoribosylamino)uracil. 2,5-Diamino-6-(5-phospho-D-ribosylamino)pyrimidin-4(3H)-one + H2O <=> 5-Amino-6-(5'-phosphoribosylamino)uracil + Ammonia (R03459, EC 3.5.4.26). Catalysed by diaminohydroxyphosphoribosylaminopyrimidine deaminase / 5-amino-6-(5-phosphoribosylamino)uracil reductase: ribD (L3K52_11065).
3) 5-Amino-6-(5'-phosphoribosylamino)uracil <=> 5-Amino-6-(5'-phospho-D-ribitylamino)uracil. 5-Amino-6-(5'-phospho-D-ribitylamino)uracil + NADP+ <=> 5-Amino-6-(5'-phosphoribosylamino)uracil + NADPH + H+ (R03458, EC 1.1.1.193). Catalysed by diaminohydroxyphosphoribosylaminopyrimidine deaminase / 5-amino-6-(5-phosphoribosylamino)uracil reductase: ribD.
4) 5-Amino-6-(5'-phospho-D-ribitylamino)uracil <=> 5-Amino-6-(1-D-ribitylamino)uracil. Reaction R07280.
5) New starting compound: D-Ribulose 5-phosphate <=> L-3,4-Dihydroxybutan-2-one 4-phosphate. D-Ribulose 5-phosphate <=> L-3,4-Dihydroxybutan-2-one 4-phosphate + Formate (R07281, EC 4.1.99.12). Catalysed by 3,4-dihydroxy 2-butanone 4-phosphate synthase / GTP cyclohydrolase II: ribB.
6) 5-Amino-6-(1-D-ribitylamino)uracil + L-3,4-Dihydroxybutan-2-one 4-phosphate <=> 6,7-Dimethyl-8-(D-ribityl)lumazine. 5-Amino-6-(1-D-ribitylamino)uracil + L-3,4-Dihydroxybutan-2-one 4-phosphate <=> 6,7-Dimethyl-8-(D-ribityl)lumazine + 2 H2O + Orthophosphate (R04457, EC 2.5.1.78). Catalysed by 6,7-dimethyl-8-ribityllumazine synthase: ribE (L3K52_11080).
7) 6,7-Dimethyl-8-(D-ribityl)lumazine <=> Riboflavin. Reaction R00066.
8) Riboflavin <=> FMN. Reaction R00549.
9) FMN <=> FAD. Reaction R00161.

[Reaction sequence 7]
1) 3-Methyl-2-oxobutanoic acid + Acetyl-CoA <=> alpha-Isopropylmalate. alpha-Isopropylmalate + CoA <=> Acetyl-CoA + 3-Methyl-2-oxobutanoic acid + H2O (R01213, EC 2.3.3.13). Catalysed by 2-isopropylmalate synthase: leuA (L3K52_03990).
2) alpha-Isopropylmalate <=> (2R,3S)-3-Isopropylmalate. alpha-Isopropylmalate <=> 2-Isopropylmaleate + H2O (R03968, EC 4.2.1.33). Catalysed by 3-isopropylmalate/(R)-2-methylmalate dehydratase large subunit: leuC (L3K52_08720); 3-isopropylmalate/(R)-2-methylmalate dehydratase small subunit: leuD (L3K52_08725). Then: (2R,3S)-3-Isopropylmalate <=> 2-Isopropylmaleate + H2O (R04001, EC 4.2.1.33). Catalysed by 3-isopropylmalate/(R)-2-methylmalate dehydratase large subunit: leuC; 3-isopropylmalate/(R)-2-methylmalate dehydratase small subunit: leuD.
3) (2R,3S)-3-Isopropylmalate => 4-Methyl-2-oxopentanoate. (2R,3S)-3-Isopropylmalate + NAD+ <=> (2S)-2-Isopropyl-3-oxosuccinate + NADH + H+ (R04426, EC 1.1.1.85). Catalysed by 3-isopropylmalate dehydrogenase: leuB (L3K52_08730). Then: 4-Methyl-2-oxopentanoate + CO2 <=> (2S)-2-Isopropyl-3-oxosuccinate (R01652). Non-enzymatic.

[Reaction sequence 8]
1) D-Glucose 1-phosphate <=> dTDP-glucose. dTTP + D-Glucose 1-phosphate <=> Diphosphate + dTDP-glucose (R02328, EC 2.7.7.24). Catalysed by glucose-1-phosphate thymidylyltransferase: rfbA (L3K52_10765), rfbA (L3K52_17750).
2) dTDP-glucose <=> dTDP-4-oxo-6-deoxy-D-glucose. dTDP-glucose <=> dTDP-4-oxo-6-deoxy-D-glucose + H2O (R06513, EC 4.2.1.46). Catalysed by dTDP-glucose 4,6-dehydratase: rfbB (L3K52_10750), rfbB (L3K52_17755).
3) dTDP-4-oxo-6-deoxy-D-glucose <=> dTDP-4-dehydro-beta-L-rhamnose (R06514, EC 5.1.3.13). Catalysed by dTDP-4-dehydrorhamnose 3,5-epimerase: rfbC (L3K52_10760).
4) dTDP-4-dehydro-beta-L-rhamnose <=> dTDP-L-rhamnose. dTDP-L-rhamnose + NADP+ <=> dTDP-4-dehydro-beta-L-rhamnose + NADPH + H+ (R02777, EC 1.1.1.133). Catalysed by dTDP-4-dehydrorhamnose reductase: rfbD (L3K52_10755).

[Reaction sequence 9 (genes listed for only part of it)]
1) D-Glyceraldehyde 3-phosphate + Pyruvate <=> 1-Deoxy-D-xylulose 5-phosphate. Pyruvate + D-Glyceraldehyde 3-phosphate <=> 1-Deoxy-D-xylulose 5-phosphate + CO2 (R05636, EC 2.2.1.7). Catalysed by 1-deoxy-D-xylulose-5-phosphate synthase: dxs (L3K52_06275).
2) 1-Deoxy-D-xylulose 5-phosphate <=> 2-C-Methyl-D-erythritol 4-phosphate. 2-C-Methyl-D-erythritol 4-phosphate + NADP+ <=> 1-Deoxy-D-xylulose 5-phosphate + NADPH + H+ (R05688, EC 1.1.1.267). Catalysed by 1-deoxy-D-xylulose-5-phosphate reductoisomerase: ispC (L3K52_16275).
3) 2-C-Methyl-D-erythritol 4-phosphate <=> 4-(Cytidine 5'-diphospho)-2-C-methyl-D-erythritol. 2-C-Methyl-D-erythritol 4-phosphate + CTP <=> 4-(Cytidine 5'-diphospho)-2-C-methyl-D-erythritol + Diphosphate (R05633, EC 2.7.7.60). Catalysed by 2-C-methyl-D-erythritol 4-phosphate cytidylyltransferase: ispD (L3K52_10590).
4) 4-(Cytidine 5'-diphospho)-2-C-methyl-D-erythritol <=> 2-Phospho-4-(cytidine 5'-diphospho)-2-C-methyl-D-erythritol. 4-(Cytidine 5'-diphospho)-2-C-methyl-D-erythritol + ATP <=> 2-Phospho-4-(cytidine 5'-diphospho)-2-C-methyl-D-erythritol + ADP (R05634, EC 2.7.1.148). Catalysed by 4-diphosphocytidyl-2-C-methyl-D-erythritol kinase: ispE (L3K52_16405).
5) 2-Phospho-4-(cytidine 5'-diphospho)-2-C-methyl-D-erythritol <=> 2-C-Methyl-D-erythritol 2,4-cyclodiphosphate. 2-Phospho-4-(cytidine 5'-diphospho)-2-C-methyl-D-erythritol <=> 2-C-Methyl-D-erythritol 2,4-cyclodiphosphate + CMP (R05637, EC 4.6.1.12). Catalysed by 2-C-methyl-D-erythritol 2,4-cyclodiphosphate synthase: ispF (L3K52_11530).
6) 2-C-Methyl-D-erythritol 2,4-cyclodiphosphate <=> 1-Hydroxy-2-methyl-2-butenyl 4-diphosphate. 2-C-Methyl-D-erythritol 2,4-cyclodiphosphate + 2 Reduced ferredoxin <=> 1-Hydroxy-2-methyl-2-butenyl 4-diphosphate + H2O + 2 Oxidized ferredoxin (R08689, EC 1.17.7.1). Catalysed by (E)-4-hydroxy-3-methylbut-2-enyl-diphosphate synthase: ispG (L3K52_08265). Alternatively: 1-Hydroxy-2-methyl-2-butenyl 4-diphosphate + H2O + Oxidized flavodoxin <=> 2-C-Methyl-D-erythritol 2,4-cyclodiphosphate + Reduced flavodoxin (R10859, EC 1.17.7.3). Catalysed by (E)-4-hydroxy-3-methylbut-2-enyl-diphosphate synthase: ispG.
7) 1-Hydroxy-2-methyl-2-butenyl 4-diphosphate <=> Isopentenyl diphosphate. 1-Hydroxy-2-methyl-2-butenyl 4-diphosphate + 2 Reduced ferredoxin + 2 H+ <=> Isopentenyl diphosphate + 2 Oxidized ferredoxin + H2O (R05884, EC 1.17.7.4). Catalysed by 4-hydroxy-3-methylbut-2-en-1-yl diphosphate reductase: ispH (L3K52_02120).
8) Isopentenyl diphosphate <=> Dimethylallyl diphosphate. Reaction R01123.

[Reaction sequence 10 (genes listed for only part of it)]
1) L-Glutamyl-tRNA(Glu) <=> (S)-4-Amino-5-oxopentanoate. Reaction R04109 (hemA), as in step 2 of reaction sequence 1.
2) (S)-4-Amino-5-oxopentanoate <=> 5-Aminolevulinate. Reaction R02272 (hemL), as in step 3 of reaction sequence 1.
3) 5-Aminolevulinate <=> Porphobilinogen. Reaction R00036 (hemB), as in step 4 of reaction sequence 1.
4) Porphobilinogen <=> Hydroxymethylbilane. Reaction R00084 (hemC), as in step 5 of reaction sequence 1.
5) Hydroxymethylbilane <=> Uroporphyrinogen III. Reaction R03165.
6) Uroporphyrinogen III <=> Precorrin 2. 2 S-Adenosyl-L-methionine + Uroporphyrinogen III <=> 2 S-Adenosyl-L-homocysteine + Precorrin 2 (R03194, EC 2.1.1.107). Catalysed by uroporphyrin-III C-methyltransferase / precorrin-2 dehydrogenase / sirohydrochlorin ferrochelatase: cysG (L3K52_11630).
7) Precorrin 2 <=> Sirohydrochlorin. Precorrin 2 + NAD+ <=> Sirohydrochlorin + NADH + H+ (R03947, EC 1.3.1.76). Catalysed by uroporphyrin-III C-methyltransferase / precorrin-2 dehydrogenase / sirohydrochlorin ferrochelatase: cysG.
8) Sirohydrochlorin <=> Siroheme. Siroheme + 2 H+ <=> Fe2+ + Sirohydrochlorin (R02864, EC 4.99.1.4). Catalysed by uroporphyrin-III C-methyltransferase / precorrin-2 dehydrogenase / sirohydrochlorin ferrochelatase: cysG.

[Reaction sequence 11 (genes listed for only part of it)]
1) L-Aspartate <=> 4-Phospho-L-aspartate. Reaction R00480.
2) 4-Phospho-L-aspartate <=> L-Aspartate 4-semialdehyde. L-Aspartate 4-semialdehyde + Orthophosphate + NADP+ <=> 4-Phospho-L-aspartate + NADPH + H+ (R02291, EC 1.2.1.11). Catalysed by aspartate-semialdehyde dehydrogenase: asd (L3K52_03630).
3) L-Aspartate 4-semialdehyde <=> (2S,4S)-4-Hydroxy-2,3,4,5-tetrahydrodipicolinate. L-Aspartate 4-semialdehyde + Pyruvate <=> (2S,4S)-4-Hydroxy-2,3,4,5-tetrahydrodipicolinate + H2O (R10147, EC 4.3.3.7). Catalysed by 4-hydroxy-tetrahydrodipicolinate synthase: dapA (L3K52_00015).
4) (2S,4S)-4-Hydroxy-2,3,4,5-tetrahydrodipicolinate <=> 2,3,4,5-Tetrahydrodipicolinate. 2,3,4,5-Tetrahydrodipicolinate + NAD+ + H2O <=> (2S,4S)-4-Hydroxy-2,3,4,5-tetrahydrodipicolinate + NADH + H+ (R04198, EC 1.17.1.8). Catalysed by 4-hydroxy-tetrahydrodipicolinate reductase: dapB (L3K52_10155). Alternatively: 2,3,4,5-Tetrahydrodipicolinate + NADP+ + H2O <=> (2S,4S)-4-Hydroxy-2,3,4,5-tetrahydrodipicolinate + NADPH + H+ (R04199, EC 1.17.1.8). Catalysed by 4-hydroxy-tetrahydrodipicolinate reductase: dapB.
5) 2,3,4,5-Tetrahydrodipicolinate <=> LL-2,6-Diaminoheptanedioate. Reaction R07613.
6) LL-2,6-Diaminoheptanedioate <=> meso-2,6-Diaminoheptanedioate (R02735, EC 5.1.1.7). Catalysed by diaminopimelate epimerase: dapF (L3K52_02955).
7) meso-2,6-Diaminoheptanedioate <=> L-Lysine. meso-2,6-Diaminoheptanedioate <=> L-Lysine + CO2 (R00451, EC 4.1.1.20). Catalysed by diaminopimelate decarboxylase: lysA (L3K52_05885).

[Reaction sequence 12 (genes listed for only part of it)]
1) Acetyl-CoA + Oxaloacetate <=> Citrate. Citrate + CoA <=> Acetyl-CoA + H2O + Oxaloacetate (R00351, EC 2.3.3.5). Catalysed by 2-methylcitrate synthase: prpC (L3K52_12810).
2) Citrate <=> cis-Aconitate. Citrate <=> cis-Aconitate + H2O (R01325, EC 4.2.1.3). Catalysed by aconitate hydratase 2 / 2-methylisocitrate dehydratase: acnB (L3K52_10215).
3) cis-Aconitate <=> Isocitrate. Isocitrate <=> cis-Aconitate + H2O (R01900, EC 4.2.1.3). Catalysed by aconitate hydratase 2 / 2-methylisocitrate dehydratase: acnB.
4) Isocitrate <=> Glyoxylate. Isocitrate <=> Succinate + Glyoxylate (R00479, EC 4.1.3.1). Catalysed by isocitrate/methylisocitrate lyase: aceA (L3K52_16860).
5) Acetyl-CoA + Glyoxylate => (S)-Malate. Reaction R00472 or R00473 then R10612.
6) (S)-Malate <=> Oxaloacetate. Reaction R00342.

[Reaction sequence 13]
1) Dimethylallyl diphosphate + Isopentenyl diphosphate <=> Geranyl diphosphate. Dimethylallyl diphosphate + Isopentenyl diphosphate <=> Diphosphate + Geranyl diphosphate (R01658, EC 2.5.1.1). Catalysed by geranylgeranyl diphosphate synthase, type II: ispA (L3K52_06270).
2) Geranyl diphosphate + Isopentenyl diphosphate <=> trans,trans-Farnesyl diphosphate. Geranyl diphosphate + Isopentenyl diphosphate <=> Diphosphate + trans,trans-Farnesyl diphosphate (R02003, EC 2.5.1.10). Catalysed by geranylgeranyl diphosphate synthase, type II: ispA.
3) trans,trans-Farnesyl diphosphate + Isopentenyl diphosphate <=> Geranylgeranyl diphosphate. trans,trans-Farnesyl diphosphate + Isopentenyl diphosphate <=> Diphosphate + Geranylgeranyl diphosphate (R02061, EC 2.5.1.29). Catalysed by geranylgeranyl diphosphate synthase, type II: ispA.

[Reaction sequence 14 (genes listed for only part of it)]
1) D-Glucose 1-phosphate <=> ADP-glucose. ATP + D-Glucose 1-phosphate <=> Diphosphate + ADP-glucose (R00948, EC 2.7.7.27). Catalysed by glucose-1-phosphate adenylyltransferase: glgC (L3K52_02190), glgC (L3K52_10820).
2) ADP-glucose <=> Amylose. ADP-glucose + Amylose <=> ADP + Amylose (R02421, EC 2.4.1.21). Catalysed by starch synthase: glgA (L3K52_02170).
3) Amylose <=> Starch (R02110, EC 2.4.1.18). Catalysed by 1,4-alpha-glucan branching enzyme: glgB (L3K52_02175).
4) Starch <=> Maltodextrin. Reaction R11261.
5) Maltodextrin <=> 1-alpha-D-[(1->4)-alpha-D-Glucosyl](n-1)-alpha-D-glucopyranoside. Reaction R01824.
6) 1-alpha-D-[(1->4)-alpha-D-Glucosyl](n-1)-alpha-D-glucopyranoside <=> alpha,alpha-Trehalose. Reaction R11256.

[Reaction sequence 15 (genes listed for only part of it)]
1) Ammonia <=> L-Glutamine. Reaction R00253.
2) L-Glutamine <=> Carbamoyl phosphate. 2 ATP + L-Glutamine + HCO3- + H2O <=> 2 ADP + Orthophosphate + L-Glutamate + Carbamoyl phosphate (R00575, EC 6.3.5.5). Catalysed by carbamoyl-phosphate synthase large subunit: carB (L3K52_16200); carbamoyl-phosphate synthase small subunit: carA (L3K52_16205).
3) Carbamoyl phosphate <=> L-Citrulline. Carbamoyl phosphate + L-Ornithine <=> Orthophosphate + L-Citrulline (R01398, EC 2.1.3.3). Catalysed by ornithine carbamoyltransferase: argF (L3K52_00090).
4) L-Citrulline <=> N-(L-Arginino)succinate. Reaction R01954.
5) N-(L-Arginino)succinate <=> L-Arginine. N-(L-Arginino)succinate <=> Fumarate + L-Arginine (R01086, EC 4.3.2.1). Catalysed by argininosuccinate lyase: argH (L3K52_00475).
6) L-Arginine <=> CO2 + Ammonia. Reaction R13308.

[Reaction sequence 16 (genes listed for only part of it)]
1) Lycopene <=> gamma-Carotene (R05341, EC 5.5.1.19). Catalysed by lycopene beta-cyclase: L3K52_03405.
2) gamma-Carotene <=> beta-Carotene (R03824, EC 5.5.1.19). Catalysed by lycopene beta-cyclase: L3K52_03405.
3) beta-Carotene <=> beta-Cryptoxanthin. Reaction R07558.
4) beta-Cryptoxanthin <=> Zeaxanthin. Reaction R07559.

[Further reactions]
15-cis-Phytoene <=> all-trans-Phytofluene. 15-cis-Phytoene + Acceptor <=> all-trans-Phytofluene + Reduced acceptor (R09692, EC 1.3.99.28, 1.3.99.29, 1.3.99.31). Catalysed by phytoene desaturase: crtI (L3K52_03415).
all-trans-Phytofluene <=> all-trans-zeta-Carotene. all-trans-Phytofluene + Acceptor <=> all-trans-zeta-Carotene + Reduced acceptor (R04787, EC 1.3.99.28, 1.3.99.29, 1.3.99.31). Catalysed by phytoene desaturase: crtI.
all-trans-zeta-Carotene <=> all-trans-Neurosporene. all-trans-zeta-Carotene + Reduced acceptor + Oxygen <=> all-trans-Neurosporene + 2 H2O + Acceptor (R04798, EC 1.3.99.26, 1.3.99.28, 1.3.99.31). Catalysed by phytoene desaturase: crtI.
all-trans-Neurosporene <=> Lycopene. all-trans-Neurosporene + Reduced acceptor + Oxygen <=> Lycopene + Acceptor + 2 H2O (R04800, EC 1.3.99.26, 1.3.99.31). Catalysed by phytoene desaturase: crtI.
D-Ribulose 1,5-bisphosphate <=> 2-Phosphoglycolate + 3-Phospho-D-glycerate. D-Ribulose 1,5-bisphosphate + Oxygen <=> 3-Phospho-D-glycerate + 2-Phosphoglycolate (R03140, EC 4.1.1.39). Catalysed by ribulose-bisphosphate carboxylase large chain: L3K52_15820; ribulose-bisphosphate carboxylase small chain: L3K52_00760, L3K52_15825.
2-Phosphoglycolate <=> Glycolate. 2-Phosphoglycolate + H2O <=> Glycolate + Orthophosphate (R01334, EC 3.1.3.18). Catalysed by phosphoglycolate phosphatase: L3K52_09925.
Glycolate + Oxygen <=> Glyoxylate + Hydrogen peroxide (R00475, EC 1.1.3.15). Catalysed by glycolate dehydrogenase FAD-binding subunit: glcE (L3K52_10600); glycolate dehydrogenase iron-sulfur subunit: glcF (L3K52_10595).
Glycine <=> Ammonia. Glycine + Tetrahydrofolate + NAD+ <=> 5,10-Methylenetetrahydrofolate + Ammonia + CO2 + NADH + H+ (R01221, EC 1.4.1.27). Catalysed by glycine cleavage system P protein (glycine dehydrogenase): gcvP (L3K52_12900); dihydrolipoyl dehydrogenase: lpdA (L3K52_10195), lpdA (L3K52_14975); glycine cleavage system T protein (aminomethyltransferase): gcvT (L3K52_12910); glycine cleavage system H protein: gcvH (L3K52_12905).
Demethylmenaquinol <=> Menaquinol. Demethylmenaquinol + S-Adenosyl-L-methionine <=> Menaquinol + S-Adenosyl-L-homocysteine (R09736, EC 2.1.1.163). Catalysed by demethylmenaquinone methyltransferase / 2-methoxy-6-polyprenyl-1,4-benzoquinol methylase: ubiE.
D-Mannose 6-phosphate <=> D-Mannose 1-phosphate (R01818, EC 5.4.2.8). Catalysed by phosphomannomutase / phosphoglucomutase: L3K52_10285.
Indoleglycerol phosphate <=> Indole. Indoleglycerol phosphate <=> Indole + D-Glyceraldehyde 3-phosphate (R02340, EC 4.2.1.20). Catalysed by tryptophan synthase alpha chain: trpA (L3K52_08345).
L-Methionine <=> S-Adenosyl-L-methionine. Orthophosphate + Diphosphate + S-Adenosyl-L-methionine <=> ATP + L-Methionine + H2O (R00177, EC 2.5.1.6). Catalysed by S-adenosylmethionine synthetase: metK (L3K52_04705).
L-Serine <=> O-Acetyl-L-serine. L-Serine + Acetyl-CoA <=> O-Acetyl-L-serine + CoA (R00586, EC 2.3.1.30). Catalysed by serine O-acetyltransferase: cysE (L3K52_08105), cysE (L3K52_08545).
Chorismate <=> Anthranilate. Chorismate + Ammonia <=> Anthranilate + Pyruvate + H2O (R00985, EC 4.1.3.27). Catalysed by anthranilate synthase component I: trpE (L3K52_17205).
Chorismate <=> Anthranilate. Chorismate + L-Glutamine <=> Anthranilate + Pyruvate + L-Glutamate (R00986, EC 4.1.3.27). Catalysed by anthranilate synthase component I: trpE.

This pathway is Biosynthesis of secondary metabolites - Candidatus Thiothrix sulfatifontis.
KEGG pathway tsj01110
Class: Pathway map
